Naphthalene degradation in Pseudomonas aeruginosa
Subsystem of Pseudomonas_aeruginosa_W45909_SEED_model (liaochen1988/Source_code_for_Pseudomonas_Metabolomics_Paper), a genome-scale metabolic model of Pseudomonas aeruginosa. It holds 7 reactions and 7 genes.
The model file names no subsystems; reactions are grouped by the subsystem or pathway that their identifiers have in BiGG, VMH, KEGG or MetaCyc, so a group may be only a fragment of its pathway.

1. rxn04723, EC 1.2.1.-
   H2O + NAD + 3-Methylsalicylaldehyde <-> NADH + 2 H+ + 3-Methylsalicylate  (cytosol_0)
   Genes: fig|287.6636.peg.1976

2. 2 naphthylmethanol NAD oxidoreductase, EC 1.1.1.1
   NAD + (2-Naphthyl)methanol <-> NADH + H+ + 2-Naphthaldehyde  (cytosol_0)
   Genes: fig|287.6636.peg.3341 or fig|287.6636.peg.4231 or fig|287.6636.peg.3213 or fig|287.6636.peg.6042 or fig|287.6636.peg.3009 or fig|287.6636.peg.6294

3. rxn04737, EC 1.2.1.-
   H2O + NAD + 2-Naphthaldehyde <-> NADH + 2 H+ + 2-Naphthoic acid  (cytosol_0)
   Genes: fig|287.6636.peg.1976

4. salicylaldehyde:NAD+ oxidoreductase, EC 1.2.1.-, 1.2.1.65
   H2O + NAD + Salicylaldehyde <-> NADH + 2 H+ + SALC  (cytosol_0)
   Genes: fig|287.6636.peg.1976

5. 1 hydroxymethylnaphthalene NAD oxidoreductase, EC 1.1.1.1
   NAD + 1-Naphthalenemethanol <-> NADH + H+ + 1-Naphthaldehyde  (cytosol_0)
   Genes: fig|287.6636.peg.6294 or fig|287.6636.peg.3009 or fig|287.6636.peg.6042 or fig|287.6636.peg.4231 or fig|287.6636.peg.3341 or fig|287.6636.peg.3213

6. rxn04727, EC 1.2.1.-
   H2O + NAD + 1-Naphthaldehyde <-> NADH + 2 H+ + 1-Naphthoic acid  (cytosol_0)
   Genes: fig|287.6636.peg.1976

7. rxn04744, EC 1.2.1.-
   H2O + NAD + 4-Hydroxymethylsalicylaldehyde <-> NADH + 2 H+ + 4-Hydroxymethylsalicylate  (cytosol_0)
   Genes: fig|287.6636.peg.1976

Genes: fig|287.6636.peg.1976, fig|287.6636.peg.3341, fig|287.6636.peg.4231, fig|287.6636.peg.3213, fig|287.6636.peg.6042, fig|287.6636.peg.3009, fig|287.6636.peg.6294